One subsystem of 1540.0 (lanl/friendlyNets), a genome-scale metabolic model of Metaclostridioides mangenotii: 60 reactions and 42 genes.
The model file names no subsystems; reactions are grouped by the subsystem or pathway that their identifiers have in BiGG, VMH, KEGG or MetaCyc, so a group may be only a fragment of its pathway.

reaction | equation | compartment | EC | gene rule | PMID
guanosine-3',5'-bis(diphosphate) 3'-diphosphohydrolase | Guanosine 3',5'-bis(diphosphate) + H2O → GDP + PPi | cytosol | 3.1.7.2 | WP_216466268.1 | -
ATP:AMP phosphotransferase | ATP + AMP + H+ ⇌ 2 ADP | cytosol | 2.7.4.3 | WP_216468412.1 | -
2'-Deoxyguanosine 5'-triphosphate:oxydized-thioredoxin 2'-oxidoreductase | GTP + trdrd → H2O + dGTP + trdox | cytosol | 1.17.4.2 | WP_257432510.1 | -
dGTP:pyruvate 2-O-phosphotransferase | dGTP + Pyruvate ⇌ dGDP + Phosphoenolpyruvate + H+ | cytosol | 2.7.1.40 | WP_257432290.1 | -
dATP:pyruvate 2-O-phosphotransferase | Pyruvate + dATP ⇌ Phosphoenolpyruvate + H+ + dADP | cytosol | 2.7.1.40 | WP_257432290.1 | -
ATP:dAMP phosphotransferase | dAMP + ATP + H+ ⇌ ADP + dADP | cytosol | 2.7.4.11, 2.7.4.3 | WP_216468412.1 | -
ATP:(d)GMP phosphotransferase | ATP + H+ + dGMP ⇌ ADP + dGDP | cytosol | 2.7.4.12, 2.7.4.8 | WP_216466098.1 | -
dGTP triphosphohydrolase | H2O + dGTP ⇌ Deoxyguanosine + Triphosphate | cytosol | 3.1.5.1 | WP_257431310.1 | -
Deoxyguanosine:orthophosphate ribosyltransferase | Phosphate + Deoxyguanosine ⇌ Guanine + deoxyribose-1-phosphate | cytosol | 2.4.2.1, 2.4.2.4 | WP_257431117.1 | -
guanosine:phosphate alpha-D-ribosyltransferase | Phosphate + Guanosine ⇌ Guanine + Ribose 1-phosphate | cytosol | 2.4.2.1, 2.4.2.15 | WP_257431117.1 | -
GMP:diphosphate 5-phospho-alpha-D-ribosyltransferase | PRPP + Guanine → PPi + H+ + GMP | cytosol | 2.4.2.22, 2.4.2.7, 2.4.2.8 | WP_257431974.1 | -
Guanosine 5'-monophosphate phosphohydrolase | GMP + H2O → Guanosine + Phosphate | cytosol | 3.1.3.5 | WP_257430846.1 | -
ATP:GMP phosphotransferase | ATP + H+ + GMP ⇌ ADP + GDP | cytosol | 2.7.4.8 | WP_216466098.1 | -
Guanine aminohydrolase | H2O + H+ + Guanine → NH3 + XAN | cytosol | 3.5.4.3 | WP_257431428.1 or WP_257431606.1 or WP_216466503.1 | -
hypoxanthine:NAD+ oxidoreductase | H2O + NAD + HYXN ⇌ XAN + NADH + H+ | cytosol | 1.17.1.4 | WP_257431425.1 or WP_216466499.1 or WP_257431429.1 or WP_216466499.1 or WP_257431424.1 or WP_257431430.1 | -
xanthine:NAD+ oxidoreductase | H2O + NAD + XAN → Urate + NADH + H+ | cytosol | 1.1.1.204, 1.17.1.4 | (WP_257431425.1 or WP_216466499.1) and (WP_257431429.1 or WP_216466499.1 or WP_257431424.1) and WP_257431430.1 | -
XMP:pyrophosphate phosphoribosyltransferase | PRPP + XAN → PPi + H+ + XMP | cytosol | 2.4.2.22, 2.4.2.8 | WP_257432699.1 | -
Xanthosine-5'-phosphate:L-glutamine amido-ligase (AMP-forming) | L-Glutamine + XMP + H2O + ATP → PPi + AMP + L-Glutamate + 3 H+ + GMP | cytosol | 6.3.5.2 | WP_257431687.1 or WP_257431687.1 | -
Xanthosine 5'-phosphate phosphohydrolase | H2O + XMP → Xanthosine + Phosphate | cytosol | 3.1.3.5 | WP_257430846.1 | -
Xanthosine:orthophosphate ribosyltransferase | Phosphate + Xanthosine ⇌ XAN + Ribose 1-phosphate | cytosol | 2.4.2.-, 2.4.2.1 | WP_257431117.1 | -
inosine:phosphate alpha-D-ribosyltransferase | Inosine + Phosphate ⇌ Ribose 1-phosphate + HYXN | cytosol | 2.4.2.1, 2.4.2.15 | WP_257431117.1 | -
IMP:diphosphate phospho-D-ribosyltransferase | PRPP + HYXN → IMP + PPi + H+ | cytosol | 2.4.2.8 | WP_257431974.1 | -
IMP:L-aspartate ligase (GDP-forming) | GTP + L-Aspartate + IMP → Phosphate + GDP + 2 H+ + Adenylosuccinate | cytosol | 6.3.4.4 | WP_257431643.1 | -
N6-(1,2-dicarboxyethyl)AMP AMP-lyase (fumarate-forming) | Adenylosuccinate ⇌ AMP + Fumarate | cytosol | 4.3.2.2 | WP_257431079.1 or WP_257431079.1 | -
1-(5'-Phosphoribosyl)-5-amino-4-(N-succinocarboxamide)-imidazole AMP-lyase | SAICAR ⇌ H+ + Fumarate + AICAR | cytosol | 4.3.2.2 | WP_257431079.1 | -
1-(5'-Phosphoribosyl)-5-amino-4-imidazolecarboxamide:pyrophosphate phosphoribosyltransferase | AICAR + PPi + H+ ⇌ 5-Amino-4-imidazolecarboxyamide + PRPP | cytosol | 2.4.2.7 | WP_216466269.1 | -
AMP:diphosphate phospho-D-ribosyltransferase | PRPP + Adenine → PPi + AMP + H+ | cytosol | 2.4.2.7, 2.4.2.8 | WP_216466269.1 | -
5-phosphoribosylamine:diphosphate phospho-alpha-D-ribosyltransferase (glutamate-amidating) | H2O + L-Glutamine + PRPP → 5-Phosphoribosylamine + PPi + L-Glutamate + H+ | cytosol | 2.4.2.14 | WP_257431260.1 | -
5-Phospho-D-ribosylamine:glycine ligase (ADP-forming) | ATP + Glycine + 5-Phosphoribosylamine → ADP + Phosphate + H+ + GAR | cytosol | 6.3.4.13 | WP_257431257.1 | -
10-Formyltetrahydrofolate:5'-phosphoribosylglycinamide formyltransferase | 10-Formyltetrahydrofolate + GAR ⇌ H+ + Tetrahydrofolate + N-Formyl-GAR | cytosol | 2.1.2.2 | WP_216467404.1 | -
10-Formyltetrahydrofolate:5'-phosphoribosyl-5-amino-4-imidazolecarboxamide formyltransferase | 10-Formyltetrahydrofolate + AICAR ⇌ Tetrahydrofolate + FAICAR | cytosol | 2.1.2.3 | WP_257431258.1 | -
IMP 1,2-hydrolase (decyclizing) | H2O + IMP ⇌ FAICAR | cytosol | 2.1.2.3, 3.5.4.10 | WP_257431258.1 | -
5'-Phosphoribosylformylglycinamide:L-glutamine amido-ligase (ADP-forming) | H2O + ATP + L-Glutamine + N-Formyl-GAR → ADP + Phosphate + L-Glutamate + H+ + 5'-Phosphoribosylformylglycinamidine | cytosol | 6.3.5.3 | WP_257431256.1 and WP_257431256.1 | -
2-(Formamido)-N1-(5-phosphoribosyl)acetamidine cyclo-ligase (ADP-forming) | 5'-Phosphoribosylformylglycinamidine + ATP → AIR + ADP + Phosphate + H+ | cytosol | 6.3.3.1 | WP_257431259.1 | -
Inosine 5'-monophosphate phosphohydrolase | H2O + IMP → Phosphate + Inosine | cytosol | 3.1.3.5, 3.1.3.99 | WP_257430846.1 | -
IMP:NAD+ oxidoreductase | H2O + NAD + IMP ⇌ NADH + H+ + XMP | cytosol | 1.1.1.205 | WP_216467296.1 | -
Deoxyinosine:orthophosphate ribosyltransferase | Deoxyinosine + Phosphate ⇌ HYXN + deoxyribose-1-phosphate | cytosol | 2.4.2.1, 2.4.2.4 | WP_257431117.1 | -
Deoxyadenosine:orthophosphate ribosyltransferase | Deoxyadenosine + Phosphate ⇌ Adenine + deoxyribose-1-phosphate | cytosol | 2.4.2.1 | WP_257431117.1 | -
Adenine aminohydrolase | H2O + H+ + Adenine → NH3 + HYXN | cytosol | 3.5.4.2 | WP_257430585.1 | -
Adenosine:phosphate alpha-D-ribosyltransferase | Adenosine + Phosphate ⇌ Adenine + Ribose 1-phosphate | cytosol | 2.4.2.1 | WP_257431117.1 | -
2'-Deoxyguanosine 5'-triphosphate diphosphohydrolase | H2O + dGTP → PPi + 2 H+ + dGMP | cytosol | 3.6.1.-, 3.6.1.19 | WP_216468247.1 | -
2'-Deoxyguanosine 5'-monophosphate phosphohydrolase | dGMP + H2O → Deoxyguanosine + Phosphate | cytosol | 3.1.3.5 | WP_257430846.1 | -
P1,P4-bis(5'-adenosyl)-tetraphosphate adenylohydrolase | AppppA + H2O ⇌ ATP + AMP + H+ | cytosol | 3.6.1.17, 3.6.1.61 | WP_216466614.1 | -
5-carboxyamino-1-(5-phospho-D-ribosyl)imidazole carboxymutase | 5-phosphoribosyl-5-carboxyaminoimidazole ⇌ 5'-Phosphoribosyl-4-carboxy-5-aminoimidazole | cytosol | 5.4.99.18 | WP_257431262.1 | -
1-(5-Phosphoribosyl)-5-amino-4-carboxyimidazole:L-aspartate ligase (ADP-forming) | 5'-Phosphoribosyl-4-carboxy-5-aminoimidazole + ATP + L-Aspartate → SAICAR + ADP + Phosphate + H+ | cytosol | 6.3.2.6 | WP_257431261.1 | -
ADPribose ribophosphohydrolase | ADPribose + H2O → AMP + 2 H+ + ribose-5-phosphate | cytosol | 3.6.1.-, 3.6.1.13, 3.6.1.21 | WP_216466004.1 | -
GTP:pyruvate 2-O-phosphotransferase | Pyruvate + GTP → GDP + Phosphoenolpyruvate + H+ | cytosol | 2.7.1.40 | WP_257432290.1 | -
ATP:GTP 3'-diphosphotransferase | ATP + GTP → Guanosine 5'-triphosphate,3'-diphosphate + AMP + 2 H+ | cytosol | 2.7.6.5 | WP_216468482.1 or WP_216466268.1 | -
2',3'-Cyclic AMP 3'-nucleotidohydrolase | 2',3'-Cyclic AMP + H2O → 3'-AMP + H+ | cytosol | 3.1.4.16 | WP_257432201.1 or WP_257431059.1 | -
2',3'-Cyclic GMP 3'-nucleotidohydrolase | 2',3'-Cyclic GMP + H2O → Gp + H+ | cytosol | 3.1.4.16 | WP_257432201.1 or WP_257431059.1 | -
GTP phosphohydrolase (vesicle-releasing) | H2O + GTP → Phosphate + GDP + H+ | cytosol | 3.6.1.15, 3.6.1.5, 3.6.5.1 | WP_257430954.1 | -
2'-Deoxyadenosine 5'-monophosphate phosphohydrolase | H2O + dAMP → Phosphate + Deoxyadenosine | cytosol | 3.1.3.5 | WP_257430846.1 | -
Deoxyadenosine aminohydrolase | H2O + H+ + Deoxyadenosine → NH3 + Deoxyinosine | cytosol | 3.5.4.4 | WP_216467748.1 | -
GTP diphosphohydrolase (diphosphate-forming) | H2O + GTP → PPi + 2 H+ + GMP | cytosol | 3.6.1.19, 3.6.1.8 | WP_216468247.1 | -
2'-Deoxyguanosine 5'-diphosphate:oxidized-thioredoxin 2'-oxidoreductase | GDP + trdrd → H2O + dGDP + trdox | cytosol | 1.17.4.1 | WP_216467286.1 or WP_216465584.1 | -
ATP diphosphohydrolase (diphosphate-forming) | H2O + ATP → PPi + AMP + 2 H+ | cytosol | 3.6.1.8 | WP_216468247.1 | -
Adenosine aminohydrolase | H2O + H+ + Adenosine → NH3 + Inosine | cytosol | 3.5.4.4 | WP_216467748.1 | -
2'-Deoxyadenosine 5'-triphosphate:oxydized-thioredoxin 2'-oxidoreductase | ATP + trdrd → H2O + dATP + trdox | cytosol | 1.17.4.2 | WP_257432510.1 | -
rxn04457 | 5-Hydroxy-2-oxo-4-ureido-2,5-dihydro-1H-imidazole-5-carboxylate → (R)-Allantoin + CO2 | cytosol | - | - | -
ATP:GDP phosphotransferase | ATP + GDP → ADP + GTP | cytosol | 2.7.4.6 | - | -

Genes: WP_257431974.1, WP_257431117.1, WP_257431079.1, WP_216466269.1, WP_257431425.1, WP_216466499.1, WP_257431429.1, WP_257431424.1, WP_257431430.1, WP_216466268.1, WP_216468412.1, WP_257430585.1, WP_257430846.1, WP_257432290.1, WP_257431687.1, WP_257432510.1, WP_257431260.1, WP_257431643.1, WP_257431310.1, WP_216466098.1, WP_216466614.1, WP_257431261.1, WP_257432699.1, WP_257431258.1, WP_257431262.1, WP_216466004.1, WP_257431257.1, WP_216468482.1, WP_257431259.1, WP_257432201.1, WP_257431059.1, WP_216467296.1, WP_257430954.1, WP_216468247.1, WP_257431256.1, WP_216467286.1, WP_216465584.1, WP_257431428.1, WP_257431606.1, WP_216466503.1, WP_216467404.1, WP_216467748.1

Subsystem: Purine metabolism